Cardiolipin Biosynthesis CL(16:0/18:1(9Z)/18:1(9Z)/14:0) (SMP0671178)

Organism: Escherichia coli (strain B / BL21-DE3)
Category: Metabolite Pathway / Metabolic
Propagated by homology from SMP0641440

Summary:
Phospholipids are membrane components in E. coli. The major phospholipids of E. coli are phosphatidylethanolamine, phosphatidylglycerol, and cardiolipin. All phospholipids contain sn-glycerol-3-phosphate esterified with fatty acids at the sn-1 and sn-2 positions. The reaction starts from a glycerone phosphate (dihydroxyacetone phosphate) produced in glycolysis. The glycerone phosphate is transformed into an sn-glycerol 3-phosphate (glycerol 3 phosphate) by NADPH-driven glycerol-3-phosphate dehydrogenase. sn-Glycerol 3-phosphate is transformed to a 1-acyl-sn-glycerol 3-phosphate (lysophosphatidic acid). This can be achieved by an sn-glycerol-3-phosphate acyltransferase that interacts either with a long-chain acyl-CoA or with an acyl-[acp]. The 1-acyl-sn-glycerol 3-phosphate is transformed into a 1,2-diacyl-sn-glycerol 3-phosphate (phosphatidic acid) through a 1-acylglycerol-3-phosphate O-acyltransferase. This compound is then converted into a CPD-diacylglycerol through a CTP phosphatidate cytididyltransferase. CPD-diacylglycerol can be transformed either into an L-1-phosphatidylserine or an L-1-phosphatidylglycerol-phosphate through a phosphatidylserine synthase or a phosphatidylglycerophosphate synthase, respectively. The L-1-phosphatidylserine transforms into L-1-phosphatidylethanolamine through a phosphatidylserine decarboxylase. On the other hand, L-1-phosphatidylglycerol-phosphate gets transformed into an L-1-phosphatidyl-glycerol through a phosphatidylglycerophosphatase. These 2 products combine to produce a cardiolipin and an ethanolamine. The L-1 phosphatidyl-glycerol can also interact with cardiolipin synthase resulting in a glycerol and a cardiolipin.